Propanoate metabolism in Photobacterium profundum SS9
Subsystem of Photobacterium profundum SS9 (ModelSEED/ProjectNotebooks), a genome-scale metabolic model of Photobacterium profundum SS9. It holds 11 reactions and 13 genes.
The model file names no subsystems; reactions are grouped by the subsystem or pathway that their identifiers have in BiGG, VMH, KEGG or MetaCyc, so a group may be only a fragment of its pathway.

1. Propanoate:CoA ligase (AMP-forming), EC 6.2.1.1, 6.2.1.17
   Propinol adenylate + PPi → Propionate + ATP + H+  (cytosol)
   Genes: peg_5598

2. ATP:acetate phosphotransferase, EC 2.7.2.1, 2.7.2.15
   Propionate + ATP + H+ ⇌ Propionyl phosphate + ADP  (cytosol)
   Genes: peg_77 or peg_5064

3. acetyl-CoA:phosphate acetyltransferase, EC 2.3.1.-, 2.3.1.222, 2.3.1.8
   Phosphate + Propionyl-CoA + H+ ⇌ Propionyl phosphate + CoA  (cytosol)
   Genes: peg_5065

4. Propanoate:CoA ligase (ADP-forming), EC 6.2.1.13
   Propionate + ATP + CoA ⇌ Phosphate + Propionyl-CoA + ADP  (cytosol)
   Genes: peg_5598 and peg_252

5. Acetyl-CoA:formate C-acetyltransferase, EC 2.3.1.-, 2.3.1.54
   2-Oxobutyrate + CoA ⇌ Propionyl-CoA + Formate  (cytosol)
   Genes: peg_2782 or peg_5013

6. 2-Methylcitrate oxaloacetate-lyase, EC 2.3.3.5, 4.1.3.31
   Propionyl-CoA + H2O + Oxaloacetate → 2-Methylcitrate + H+ + CoA  (cytosol)
   Genes: peg_250 or peg_3493

7. 2-Hydroxybutane-1,2,3-tricarboxylate hydro-lyase, EC 4.2.1.79
   2-Methylcitrate ⇌ H2O + cis-2-Methylaconitate  (cytosol)
   Genes: peg_251

8. (2S,3R)-3-Hydroxybutane-1,2,3-tricarboxylate hydro-lyase, EC 4.2.1.99
   Methylisocitrate ⇌ H2O + cis-2-Methylaconitate  (cytosol)
   Genes: peg_5407

9. Glycerone-phosphate phospho-lyase, EC 4.2.3.3
   Glycerone-phosphate → Phosphate + 2-Oxopropanal + H+  (cytosol)
   Genes: peg_3471

10. Propinol adenylate:CoA ligase (AMP-forming), EC 6.2.1.1, 6.2.1.17
   Propinol adenylate + CoA → AMP + Propionyl-CoA  (cytosol)
   Genes: peg_5598

11. (2S,3R)-3-Hydroxybutane-1,2,3-tricarboxylate pyruvate-lyase, EC 4.1.3.30
   Methylisocitrate ⇌ Succinate + Pyruvate  (cytosol)
   Genes: peg_249

Genes: peg_5598, peg_77, peg_5064, peg_3471, peg_2782, peg_5013, peg_5407, peg_251, peg_5065, peg_250, peg_3493, peg_252, peg_249